Valine, leucine and isoleucine biosynthesis in an organism or community that the file does not name
Subsystem of model1 (xw685813-arch/ecixeh674), a genome-scale metabolic model of an organism or community that the file does not name. It holds 11 reactions and 11 genes.
The model file names no subsystems; reactions are grouped by the subsystem or pathway that their identifiers have in BiGG, VMH, KEGG or MetaCyc, so a group may be only a fragment of its pathway.

1. acetyl-CoA:3-methyl-2-oxobutanoate C-acetyltransferase (thioester-hydrolysing, carboxymethyl-forming), EC 2.3.3.13, 4.1.3.12
   H2O + Acetyl-CoA + 3-Methyl-2-oxobutanoate => CoA + H+ + 2-Isopropylmalate  (cytosol)
   Genes: yuan-3zusi.CDS.1051 and yuan-3zusi.CDS.3199

2. 2-Isopropylmalate hydro-lyase, EC 4.2.1.33
   2-Isopropylmalate <=> H2O + 2-Isopropylmaleate  (cytosol)
   Genes: yuan-3zusi.CDS.1798 or (yuan-3zusi.CDS.1797 and yuan-3zusi.CDS.1798) or yuan-3zusi.CDS.1797

3. 3-Isopropylmalate hydro-lyase, EC 4.2.1.33
   3-Isopropylmalate <=> H2O + 2-Isopropylmaleate  (cytosol)
   Genes: yuan-3zusi.CDS.1798 or (yuan-3zusi.CDS.1797 and yuan-3zusi.CDS.1798) or yuan-3zusi.CDS.1797

4. (R)-2,3-Dihydroxy-3-methylpentanoate:NADP+ oxidoreductase (isomerizing), EC 1.1.1.86
   NADP + 2,3-Dihydroxy-3-methylvalerate <=> NADPH + H+ + (R)-3-Hydroxy-3-methyl-2-oxopentanoate  (cytosol)
   Genes: yuan-3zusi.CDS.2747

5. 3-Isopropylmalate:NAD+ oxidoreductase, EC 1.1.1.85
   NAD + 3-Isopropylmalate <=> NADH + H+ + 2-isopropyl-3-oxosuccinate  (cytosol)
   Genes: yuan-3zusi.CDS.1799

6. 2-Oxo-4-methyl-3-carboxypentanoate decarboxylation
   H+ + 2-isopropyl-3-oxosuccinate => CO2 + 4MOP  (cytosol)

7. (R)-2,3-Dihydroxy-3-methylpentanoate hydro-lyase, EC 4.2.1.9
   2,3-Dihydroxy-3-methylvalerate => H2O + 3MOP  (cytosol)
   Genes: yuan-3zusi.CDS.2784

8. (2R,3S)-3-methylmalate:NAD+ oxidoreductase, EC 1.1.1.85
   NADH + CO2 + 2-Oxobutyrate <=> NAD + D-erythro-3-Methylmalate  (cytosol)
   Genes: yuan-3zusi.CDS.1799

9. (R)-2,3-Dihydroxy-3-methylbutanoate:NADP+ oxidoreductase (isomerizing), EC 1.1.1.86
   NADP + 2,3-Dihydroxy-isovalerate <=> NADPH + H+ + 2-Oxo-3-hydroxyisovalerate  (cytosol)
   Genes: yuan-3zusi.CDS.2747

10. rxn05109, EC 2.3.1.182
   H2O + Pyruvate + Acetyl-CoA => CoA + H+ + D-Citramalate  (cytosol)
   Genes: yuan-3zusi.CDS.1796

11. pyruvate:2-oxobutanoate acetaldehydetransferase (decarboxylating), EC 2.2.1.6
   Pyruvate + H+ + 2-Oxobutyrate => CO2 + 2-Aceto-2-hydroxybutanoate  (cytosol)
   Genes: (yuan-3zusi.CDS.2749 and yuan-3zusi.CDS.1795) or yuan-3zusi.CDS.2748